One subsystem of Path2Models BMID000000141543, a genome-scale metabolic model of Pelodictyon luteolum (strain DSM 273): 8 reactions and 10 genes.
The model assigns no subsystems; reactions are grouped by the KEGG pathway of their KEGG reaction, so a group may be only a fragment of its pathway. Arrows are two-way because the pipeline did not curate directions.

reaction | equation | compartment | EC | gene rule | PMID
Hydrogen selenide:NADP+ oxidoreductase | 2 H(+) + 3 H2O + 3 NADP(+) + hydrogen selenide ⇌ 5 H(+) + selenous acid + 3 NADPH | intracellular | 1.8.1.2, 1.8.1.9 | Plut_1260 or Plut_1516 | -
R09367 | H(+) + selenous acid + 4 glutathione ⇌ glutathione disulfide(2-) + 3 H2O + selenodiglutathione(2-) | intracellular | - | - | -
ATP:selenate adenylyltransferase | 2 H(+) + selenic acid + ATP ⇌ 2 H(+) + diphosphate(3-) + adenosine 5'-phosphoselenate | intracellular | 2.7.7.4 | Plut_1559 or Plut_1560 or MetaCyc_GHDM_1564_MONOMER or MetaCyc_GHDM_1565_MONOMER | -
Selenomethionine:tRNAMet ligase (AMP-forming) | diphosphate(3-) + AMP + Sem-tRNA(Met) ⇌ L-selenomethionine + ATP + tRNA(Met) | intracellular | 6.1.1.10 | Plut_1186 | -
5-methyltetrahydropteroyltri-L-glutamate:L-selenohomocysteine Se-methyltransferase | 5 H(+) + L-selenomethionine + tetrahydropteroyltri-L-glutamate(4-) ⇌ 5 H(+) + selenohomocysteine + 5-methyltetrahydropteroyltri-L-glutamate(4-) | intracellular | 2.1.1.13, 2.1.1.14 | Plut_0315 | -
methaneselenol:NADP+ oxidoreductase | 2 H2O + 2 NADP(+) + methylselenol ⇌ 2 H(+) + Methylselenic acid + 2 NADPH | intracellular | 1.8.1.9 | Plut_1260 or Plut_1516 | -
O-phosphorylhomoserine:selenocysteine Se-(3-amino-3-carboxypropyl)transferase | H(+) + O-phosphonato-L-homoserine(2-) + L-selenocysteine zwitterion ⇌ H(+) + L-selenocystathionine + phosphate | intracellular | 2.5.1.-, 2.5.1.48 | Plut_1548 or Plut_1563 | -
O4-succinyl-L-homoserine:L-selenocysteine Se-(3-amino-3-carboxypropyl)transferase | H(+) + L-selenocystathionine + succinate(2-) ⇌ L-selenocysteine zwitterion + O-succinyl-L-homoserinate(1-) | intracellular | 2.5.1.48 | Plut_1548 or Plut_1563 | -

Subsystem: Selenocompound metabolism